# Cardiolipin Biosynthesis CL(i-16:0/a-17:0/i-20:0/i-20:0) (PW578804)

Organism: Bos taurus
Category: Metabolic
Propagated by homology from PW375133

## Description
Cardiolipin (CL) is an important component of the inner mitochondrial membrane where it constitutes about 20% of the total lipid composition. It is essential for the optimal function of numerous enzymes that are involved in mitochondrial energy metabolism (Wikipedia). Cardiolipin biosynthesis occurs mainly in the mitochondria, but there also exists an alternative synthesis route for CDP-diacylglycerol that takes place in the endoplasmic reticulum. This second route may supplement this pathway. All membrane-localized enzymes are coloured dark green in the image. First, dihydroxyacetone phosphate (or glycerone phosphate) from glycolysis is used by the cytosolic enzyme glycerol-3-phosphate dehydrogenase [NAD(+)] to synthesize sn-glycerol 3-phosphate. Second, the mitochondrial outer membrane enzyme glycerol-3-phosphate acyltransferase esterifies an acyl-group to the sn-1 position of sn-glycerol 3-phosphate to form 1-acyl-sn-glycerol 3-phosphate (lysophosphatidic acid or LPA). Third, the enzyme 1-acyl-sn-glycerol-3-phosphate acyltransferase converts LPA into phosphatidic acid (PA or 1,2-diacyl-sn-glycerol 3-phosphate) by esterifying an acyl-group to the sn-2 position of the glycerol backbone. PA is then transferred to the inner mitochondrial membrane to continue cardiolipin synthesis. Fourth, magnesium-dependent phosphatidate cytidylyltransferase catalyzes the conversion of PA into CDP-diacylglycerol. Fifth, CDP-diacylglycerol--glycerol-3-phosphate 3-phosphatidyltransferase synthesizes phosphatidylglycerophosphate (PGP). Sixth, phosphatidylglycerophosphatase and protein-tyrosine phosphatase dephosphorylates PGP to form phosphatidylglycerol (PG). Last, cardiolipin synthase catalyzes the synthesis of cardiolipin by transferring a phosphatidyl group from a second CDP-diacylglycerol to PG. It requires a divalent metal cation cofactor.

## Reactions among these elements
1. Dihydroxyacetone phosphate + NADH => Glycerol 3-phosphate + NAD; catalysed by Glycerol-3-phosphate dehydrogenase [NAD(+)], cytoplasmic (GPD1)

## Proteins
Glycerol-3-phosphate dehydrogenase [NAD(+)], cytoplasmic (GPD1, Q5EA88); Glycerol-3-phosphate dehydrogenase [NAD(+)], cytoplasmic (GPD1, Q2HJE6); Phosphatidate cytidylyltransferase 2 (CDS2, A0JNC1); CDP-diacylglycerol--glycerol-3-phosphate 3-phosphatidyltransferase, mitochondrial (PGS1, Q2KJ28); Glycerol-3-phosphate acyltransferase; 1-Acyl-sn-glycerol-3-phosphate acyltransferase epsilon; Phosphatidylglycerophosphatase and protein-tyrosine phosphatase 1; Cardiolipin synthase

## Genes in the diagram
GPAM, AGPAT4, PTPMT1, CRLS1

## Metabolites
Anteisoheptadecanoyl-CoA; CDP-DG(i-16:0/a-17:0); CDP-DG(i-20:0/i-20:0); Coenzyme A; Cytidine monophosphate; Cytidine triphosphate; Dihydroxyacetone phosphate; Glycerol 3-phosphate; Hydrogen Ion; Isohexadecanoyl-CoA; NAD; NADH; PG(16:0/16:0); Phosphate; Pyrophosphate; Water